One subsystem of KBase model GCF_001702135.1, a genome-scale metabolic model of Fructilactobacillus lindneri: 12 reactions and 6 genes.
The model file names no subsystems; reactions are grouped by the subsystem or pathway that their identifiers have in BiGG, VMH, KEGG or MetaCyc, so a group may be only a fragment of its pathway.

- 2-Oxoglutarate + L-Tyrosine <=> L-Glutamate + p-hydroxyphenylpyruvate in the cytosol. L-Tyrosine:2-oxoglutarate aminotransferase (EC 2.6.1.1, 2.6.1.5, 2.6.1.57), encoded by AYR59_RS01265 and AYR59_RS03630 and AYR59_RS04865.
- Chorismate <=> Isochorismate in the cytosol. Chorismate hydroxymutase (EC 5.4.4.2, 5.4.99.6), encoded by AYR59_RS01990 or AYR59_RS01990.
- S-Adenosyl-L-methionine + 2-Octaprenyl-6-methoxy-1,4-benzoquinone => S-Adenosyl-homocysteine + H+ + 2-Octaprenyl-3-methyl-6-methoxy-1,4-benzoquinone in the cytosol. rxn03397_c0 (EC 2.1.1.201), no gene assigned.
- NADPH + O2 + H+ + 2-Octaprenyl-3-methyl-6-methoxy-1,4-benzoquinone => H2O + NADP + 2-Octaprenyl-3-methyl-5-hydroxy-6-methoxy-1,4-benzoquinone in the cytosol. 2-Octaprenyl-3-methyl-6-methoxy-1,4-benzoquinone ,NADPH2:oxygen oxidoreductase (EC 1.14.13.-), no gene assigned.
- S-Adenosyl-L-methionine + 2-Octaprenyl-3-methyl-5-hydroxy-6-methoxy-1,4-benzoquinone => S-Adenosyl-homocysteine + H+ + Ubiquinone-8 in the cytosol. 3-demethylubiquinone-9 3-o-methyltransferase (EC 2.1.1.64), no gene assigned.
- 4-Hydroxybenzoate + Farnesylfarnesylgeraniol => PPi + H+ + 3-Octaprenyl-4-hydroxybenzoate in the cytosol. all-trans-octaprenyl-diphosphate:4-hydroxybenzoate 3-octaprenyltransferase (EC 2.5.1.-, 2.5.1.39), no gene assigned.
- H+ + 3-Octaprenyl-4-hydroxybenzoate => CO2 + 2-Octaprenylphenol in the cytosol. 3-octaprenyl-4-hydroxybenzoate carboxy-lyase (EC 4.1.1.-), no gene assigned.
- S-Adenosyl-L-methionine + 2-Octaprenyl-6-hydroxyphenol => S-Adenosyl-homocysteine + H+ + 2-Octaprenyl-6-methoxyphenol in the cytosol. S-adenosyl-L-methionine:3-(all-trans-octaprenyl)benzene-1,2-diol 2-O-methyltransferase (EC 2.1.1.222), no gene assigned.
- SHCHC => H2O + Succinylbenzoate in the cytosol. (1R,6R)-6-hydroxy-2-succinylcyclohexa-2,4-diene-1-carboxylate hydrolyase (2-succinylbenzoate-forming) (EC 4.2.1.113), no gene assigned.
- ATP + CoA + Succinylbenzoate => PPi + AMP + H+ + Succinylbenzoyl-CoA in the cytosol. O-Succinylbenzoate:CoA ligase (AMP-forming) (EC 6.2.1.26), encoded by AYR59_RS02510.
- Succinylbenzoyl-CoA => CoA + 1-4-Dihydroxy-2-naphthoate in the cytosol. O-Succinylbenzoyl-CoA 1,4-dihydroxy-2-naphthoate-lyase (EC 4.1.3.36), encoded by AYR59_RS02515.
- H+ + Succinylbenzoyl-CoA => H2O + 1,4-Dihydroxy-2-naphthoyl-CoA in the cytosol. 4-(2-carboxyphenyl)-4-oxobutanoyl-CoA dehydratase (cyclizing) (EC 4.1.3.36), encoded by AYR59_RS02515.

Genes: AYR59_RS02515, AYR59_RS01265, AYR59_RS03630, AYR59_RS04865, AYR59_RS02510, AYR59_RS01990

Subsystem: Ubiquinone and other terpenoid-quinone biosynthesis